Intracellular demand in Achromobacter xylosoxidans
Subsystem of Achromobacter xylosoxidans GCA_001298935.1 (cristalzucsd/Achromobacter_xylosoxidans), a genome-scale metabolic model of Achromobacter xylosoxidans. It holds 6 reactions.
The model file names no subsystems; reactions are grouped by the subsystem or pathway that their identifiers have in BiGG, VMH, KEGG or MetaCyc, so a group may be only a fragment of its pathway.

Boundary reactions, cytoplasm, leaves the system: S-Adenosyl-4-methylthio-2-oxobutanoate; 5'-deoxyribose; Oxamate; Aminoacetaldehyde; P-Cresol; (2R,4S)-2-methyl-2,3,3,4-tetrahydroxytetrahydrofuran.